One subsystem of 1715004.0 (lanl/friendlyNets), a genome-scale metabolic model of Clostridiales bacterium KLE1615: 8 reactions and 11 genes.
The model file names no subsystems; reactions are grouped by the subsystem or pathway that their identifiers have in BiGG, VMH, KEGG or MetaCyc, so a group may be only a fragment of its pathway.

1. (S)-methylmalonyl-CoA carboxy-lyase (propanoyl-CoA-forming), EC 4.1.1.41, 4.1.1.94, 7.2.4.3
   H+ + D-methylmalonyl-CoA -> CO2 + Propionyl-CoA  (cytosol)
   Genes: WP_066563327.1 or WP_066563328.1 or WP_066563317.1

2. propanoyl-CoA:formate C-propanoyltransferase, EC 2.3.1.-, 2.3.1.54
   CoA + 2-Oxobutyrate <-> Formate + Propionyl-CoA  (cytosol)
   Genes: WP_066561313.1 or WP_066560696.1

3. propanoyl-CoA:phosphate propanoyltransferase, EC 2.3.1.-, 2.3.1.222, 2.3.1.8
   Phosphate + Propionyl-CoA <-> Propionyl phosphate + CoA  (cytosol)
   Genes: WP_066557928.1

4. glycerone-phosphate phosphate-lyase (methylglyoxal-forming), EC 4.2.3.3
   Glycerone-phosphate -> 2-Oxopropanal + Phosphate  (cytosol)
   Genes: WP_066562574.1 or WP_066564330.1

5. aldose reductase (methylglyoxal), EC 1.1.1.-
   NADPH + H+ + 2-Oxopropanal <-> Acetol + NADP  (cytosol)
   Genes: WP_066558416.1

6. Propane-1,2-diol:NAD+ oxidoreductase, EC 1.1.1.77
   1,2-Propanediol + NAD <-> L-Lactaldehyde + NADH + H+  (cytosol)
   Genes: WP_066563603.1

7. Acetoacetyl-CoA:acetate CoA-transferase, EC 2.8.3.-, 2.8.3.8
   Acetate + Acetoacetyl-CoA <-> Acetyl-CoA + Acetoacetate  (cytosol)
   Genes: WP_066561723.1

8. 2-oxobutanoate:ferredoxin 2-oxidoreductase (CoA-propanoylating), EC 1.2.7.1, 1.2.7.2
   CoA + 2-Oxobutyrate + 2 Oxidizedferredoxin -> CO2 + H+ + Propionyl-CoA + 2 Reducedferredoxin  (cytosol)

Subsystem: Propanoate metabolism